Reactions with no subsystem in an organism or community that the file does not name (part 1 of 2)
Subsystem of CAG-269_sp904419495 (ParkinsonLab/Chicken_microbiome), a genome-scale metabolic model of an organism or community that the file does not name. It holds 307 reactions and 14 genes.

- H2O [cytosol] + ATP [cytosol] + L-Glutamate [extracellular space] -> Phosphate [cytosol] + H+ [cytosol] + ADP [cytosol] + L-Glutamate [cytosol]. ATP phosphohydrolase (polar-amino-acid-importing) (EC 3.6.3.21), encoded by k141_985_7259_8020. MetaNetX MNXR100299.
- 34.9229 H2O + 40.1655 ATP + 0.145888 L-Methionine + 0.00394667 S-Adenosyl-L-methionine + 0.00394667 NAD + 0.00394667 CoA + 0.249808 L-Glutamate + 0.249808 L-Glutamine + 0.00394667 NADP + 0.487626 L-Alanine + 0.581554 Glycine + 0.203371 GTP + 0.32575 L-Lysine + 0.228825 L-Aspartate + 0.136423 UTP + 0.126317 CTP + 0.0869334 L-Cysteine + 0.00394667 Tetrahydrofolate + 0.00394667 10-Formyltetrahydrofolate + 0.0246833 dATP + 0.0899311 L-Histidine + 0.240815 L-Threonine + 0.025486 dGTP + 0.0137989 Bactoprenyl diphosphate + 0.00729432 Mn2+ + 0.00729432 Zn2+ + 0.280785 L-Arginine + 0.209839 L-Proline + 0.00729432 Co2+ + 0.401692 L-Valine + 0.00729432 fe3 + 0.00394667 ACP + 0.00729432 Ca2+ + 0.00729432 Cu2+ + 0.00729432 Fe2+ + 0.1309 L-Tyrosine + 0.228825 L-Asparagine + 0.275789 L-Isoleucine + 0.427672 L-Leucine + 0.204843 L-Serine + 0.0539586 L-Tryptophan + 0.00729432 K+ + 0.00729432 Mg + 0.025486 dCTP + 0.0246833 TTP + 0.175865 L-Phenylalanine + 0.00729432 Sulfate + 0.00729432 Cl- + 0.00394667 GSH + 0.00394667 FAD + 0.00394667 TPP + 0.00394667 Putrescine + 0.00394667 Spermidine + 0.00394667 5-Methyltetrahydrofolate + 0.00394667 Pyridoxal phosphate + 0.00394667 Riboflavin + 0.00394667 Heme + 0.00394667 Calomide + 0.00394667 Siroheme + 0.0104045 Phosphatidylglycerol dioctadecanoyl + 0.0104045 Stearoylcardiolipin (B. subtilis) + 0.0104045 Diisoheptadecanoylphosphatidylglycerol + 0.0104045 Isoheptadecanoylcardiolipin (B. subtilis) + 0.0104045 Dianteisoheptadecanoylphosphatidylglycerol + 0.0104045 Anteisoheptadecanoylcardiolipin (B. subtilis) + 0.0104045 phosphatidylethanolamine dioctadecanoyl + 0.0104045 Dianteisoheptadecanoylphosphatidylethanolamine + 0.0104045 Diisoheptadecanoylphosphatidylethanolamine + 0.0137989 core oligosaccharide lipid A + 0.0137989 Peptidoglycan polymer (n subunits) -> 0.731926 PPi + 39.9927 Phosphate + 40 H+ + 40 ADP + 0.0137989 Peptidoglycan polymer (n-1 subunits) + 0.00394667 apo-ACP + 0.00394667 Dimethylbenzimidazole + 0.00394667 Cobinamide + Biomass in the cytosol. Bacterial Gram-negative biomass reaction, no gene assigned.
- Nicotinate ribonucleotide + Dimethylbenzimidazole <-> H+ + Niacin + alpha-Ribazole 5'-phosphate in the cytosol. Nicotinate-nucleotide:dimethylbenzimidazole phospho-D-ribosyltransferase (EC 2.4.2.21), no gene assigned. KEGG R04148; MetaNetX MNXR101979.
- H2O + alpha-Ribazole 5'-phosphate -> Phosphate + alpha-Ribazole in the cytosol. alpha-ribazole 5-phosphate phosphatase (EC 3.1.3.73), no gene assigned. KEGG R04594; MetaNetX MNXR104116.
- alpha-Ribazole + Adenosylcobinamide-GDP <-> H+ + GMP + Calomide in the cytosol. Adenosylcobalamin 5'-phosphate synthase (EC 2.7.8.26), no gene assigned. KEGG R05223; MetaNetX MNXR95469.
- H+ + ATP + GMP <-> ADP + GDP in the cytosol. ATP:GMP phosphotransferase (EC 2.7.4.8), no gene assigned. KEGG R00332; MetaNetX MNXR100144.
- H2O + GMP -> Phosphate + Guanosine in the cytosol. Guanosine 5'-monophosphate phosphohydrolase (EC 3.1.3.5), no gene assigned. KEGG R01227; MetaNetX MNXR100381.
- H+ [extracellular space] + Guanosine [extracellular space] <-> H+ [cytosol] + Guanosine [cytosol]. Guanosine ion-coupled transport, encoded by k141_968_1859_285.
- H+ [extracellular space] + Guanosine [periplasm] <-> H+ [cytosol] + Guanosine [cytosol]. transport of guanosine [extraorganism-cytosol](secondary symport), encoded by k141_968_1859_285.
- ATP + Cobinamide <-> Triphosphate + Adenosyl cobinamide in the cytosol. ATP:cobinamide Cobeta-adenosyltransferase (EC 2.5.1.17), no gene assigned.
- GTP + Adenosyl cobinamide -> H+ + GDP + Adenosyl cobinamide phosphate in the cytosol. rxn04413 (EC 2.7.1.156), no gene assigned. KEGG R06558; MetaNetX MNXR110348.
- GTP + Adenosyl cobinamide phosphate <-> PPi + Adenosylcobinamide-GDP in the cytosol. Adenosyl cobinamide phosphate guanyltransferase (EC 2.7.7.62), no gene assigned. KEGG R05222; MetaNetX MNXR95216.
- CoA + apo-ACP <-> H+ + ACP + Adenosine 3-5-bisphosphate in the cytosol. CoA:apo-[acyl-carrier-protein] pantetheinephosphotransferase (EC 2.7.8.7), no gene assigned.
- H2O + Adenosine 3-5-bisphosphate -> Phosphate + AMP in the cytosol. Adenosine 3',5'-bisphosphate 3'-phosphohydrolase (EC 3.1.3.7), no gene assigned. KEGG R00188; MetaNetX MNXR96321.
- Undecaprenyl-diphospho-N-acetylmuramoyl--N-acetylglucosamine-L-ala-D-glu-meso-2-6-diaminopimeloyl-D-ala-D-ala + Peptidoglycan polymer (n-1 subunits) <-> Bactoprenyl diphosphate + Peptidoglycan polymer (n subunits) in the cytosol. Peptidoglycan subunit synthesis, no gene assigned.
- 2-Oxoglutarate + L-Alanine <-> Pyruvate + L-Glutamate in the cytosol. L-Alanine:2-oxoglutarate aminotransferase (EC 2.6.1.2), no gene assigned. KEGG R00258; MetaNetX MNXR95698.
- KDO <-> Pyruvate + D-Arabinose in the cytosol. 3-deoxy-D-manno-octulosonate D-arabinose-lyase (pyruvate-forming) (EC 4.1.2.23), no gene assigned. KEGG R01576; MetaNetX MNXR107061.
- H+ + CO2 + Acetyl-CoA + 2 Reducedferredoxin <-> Pyruvate + CoA + 2 Oxidizedferredoxin in the cytosol. pyruvate ferredoxin oxidoreductase (EC 1.2.7.1, 1.2.7.2), no gene assigned.
- Pyruvate + L-Glutamate <-> 2-Oxoglutarate + D-Alanine in the cytosol. rxn11174, no gene assigned.
- 2-Oxoglutarate + L-Leucine <-> L-Glutamate + 4MOP in the cytosol. L-Leucine:2-oxoglutarate aminotransferase (EC 2.6.1.42, 2.6.1.6, 2.6.1.67), no gene assigned. KEGG R01090; MetaNetX MNXR96229.
- L-Glutamate <-> D-Glutamate in the cytosol. glutamate racemase (EC 5.1.1.3), no gene assigned. KEGG R00260; MetaNetX MNXR100288.
- ATP + L-Glutamate + L-Cysteine -> Phosphate + H+ + ADP + gamma-Glutamylcysteine in the cytosol. L-Glutamate:L-cysteine gamma-ligase (ADP-forming) (EC 6.3.2.2), no gene assigned. KEGG R00894; MetaNetX MNXR100074.
- ATP + Glycine + gamma-Glutamylcysteine -> Phosphate + H+ + ADP + GSH in the cytosol. gamma-L-Glutamyl-L-cysteine:glycine ligase (ADP-forming) (EC 6.3.2.3), no gene assigned. KEGG R00497; MetaNetX MNXR100450.
- ATP + L-Glutamate + Dihydropteroate -> Phosphate + H+ + ADP + Dihydrofolate in the cytosol. 7,8-dihydropteroate:L-glutamate ligase (ADP-forming) (EC 6.3.2.12), no gene assigned. MetaNetX MNXR97403.
- NAD + Tetrahydrofolate <-> H+ + NADH + Dihydrofolate in the cytosol. 5,6,7,8-Tetrahydrofolate:NAD+ oxidoreductase (EC 1.5.1.3, 1.5.1.4), no gene assigned. KEGG R00936; MetaNetX MNXR97402.
- NAD + CoA + 4MOP -> CO2 + NADH + Isovaleryl-CoA in the cytosol. 4-methyl-2-oxopentanoate:NAD+ oxidoreductase (CoA-mehtylpropanoylating) (EC 1.2.1.25), no gene assigned. KEGG R01651; MetaNetX MNXR102172.
- 17 H+ + 12 NADPH + 6 Malonyl-CoA + Isovaleryl-CoA -> 5 H2O + 6 CO2 + 7 CoA + 12 NADP + fa11 in the cytosol. b-ketoacyl synthetase (Iso-C17:0), no gene assigned.
- H+ [extracellular space] + Pyruvate [extracellular space] <-> H+ [cytosol] + Pyruvate [cytosol]. pyruvate reversible transport via proton symport, no gene assigned.
- NAD + 2 Formate + 2 Oxidizedferredoxin -> H+ + 2 CO2 + NADH + 2 Reducedferredoxin in the cytosol. Formate oxidoreductase (EC 1.2.2.1), no gene assigned.
- 4 H+ [cytosol] + 2 Reducedferredoxin [cytosol] <-> 2 H+ [extracellular space] + 2 Oxidizedferredoxin [cytosol] + H2 [cytosol]. ferredoxin hydrogenase (chemiosmosis) (EC 1.12.7.2), no gene assigned.
- 2 NAD + 2 Reducedferredoxin + 5-Methyltetrahydrofolate <-> 2 NADH + 2 Oxidizedferredoxin + 5-10-Methylenetetrahydrofolate in the cytosol. methylene tetrahydrofolate reductase (bifurcating), no gene assigned.
- H2O + Glycine + 5-10-Methylenetetrahydrofolate <-> Tetrahydrofolate + L-Serine in the cytosol. 5,10-Methylenetetrahydrofolate:glycine hydroxymethyltransferase (EC 2.1.2.1), no gene assigned. KEGG R00945; MetaNetX MNXR100142.
- L-Serine + CDP-1,2-dioctadecanoylglycerol -> 2 H+ + CMP + phosphatidylserine dioctadecanoyl in the cytosol. Phosphatidylserine syntase (n-C18:0) (EC 2.7.8.8), no gene assigned.
- 2 H+ + phosphatidylserine dioctadecanoyl -> CO2 + phosphatidylethanolamine dioctadecanoyl in the cytosol. Phosphatidylserine decarboxylase (n-C18:0) (EC 4.1.1.65), no gene assigned.
- L-Serine + CDP-1,2-diisoheptadecanoylglycerol -> 2 H+ + CMP + Diisoheptadecanoylphosphatidylserine in the cytosol. isoheptadecanoyl-CDPdiacylglycerol-serine O-phosphatidyltransferase (EC 2.7.8.8), no gene assigned.
- 2 H+ + Diisoheptadecanoylphosphatidylserine <-> CO2 + Diisoheptadecanoylphosphatidylethanolamine in the cytosol. isoheptadecanoyl-phosphatidylserine decarboxylase (EC 4.1.1.65), no gene assigned.
- L-Serine + CDP-1,2-dianteisoheptadecanoylglycerol -> 2 H+ + CMP + Dianteisoheptadecanoylphosphatidylserine in the cytosol. anteisoheptadecanoyl-CDPdiacylglycerol-serine O-phosphatidyltransferase (EC 2.7.8.8), no gene assigned.
- 2 H+ + Dianteisoheptadecanoylphosphatidylserine <-> CO2 + Dianteisoheptadecanoylphosphatidylethanolamine in the cytosol. anteisoheptadecanoyl-phosphatidylserine decarboxylase (EC 4.1.1.65), no gene assigned.
- 10-Formyltetrahydrofolate + GAR <-> H+ + Tetrahydrofolate + N-Formyl-GAR in the cytosol. 10-Formyltetrahydrofolate:5'-phosphoribosylglycinamide formyltransferase (EC 2.1.2.2), no gene assigned. KEGG R04325; MetaNetX MNXR99623.
- H2O + ATP + L-Glutamine + N-Formyl-GAR -> Phosphate + H+ + ADP + L-Glutamate + 5'-Phosphoribosylformylglycinamidine in the cytosol. 5'-Phosphoribosylformylglycinamide:L-glutamine amido-ligase (ADP-forming) (EC 6.3.5.3), no gene assigned. MetaNetX MNXR108904.
- ATP + 5'-Phosphoribosylformylglycinamidine -> Phosphate + H+ + ADP + AIR in the cytosol. 2-(Formamido)-N1-(5-phosphoribosyl)acetamidine cyclo-ligase (ADP-forming) (EC 6.3.3.1), no gene assigned. MetaNetX MNXR108734.
- H2O + ATP + CO2 + AIR -> Phosphate + 2 H+ + ADP + 5'-Phosphoribosyl-4-carboxy-5-aminoimidazole in the cytosol. phosphoribosylaminoimidazole carboxylase (ATP-dependent), no gene assigned.
- ATP + L-Aspartate + 5'-Phosphoribosyl-4-carboxy-5-aminoimidazole -> Phosphate + H+ + ADP + SAICAR in the cytosol. 1-(5-Phosphoribosyl)-5-amino-4-carboxyimidazole:L-aspartate ligase (ADP-forming) (EC 6.3.2.6), no gene assigned. MetaNetX MNXR103158.
- SAICAR <-> H+ + AICAR + Fumarate in the cytosol. 1-(5'-Phosphoribosyl)-5-amino-4-(N-succinocarboxamide)-imidazole AMP-lyase (EC 4.3.2.2), no gene assigned. MetaNetX MNXR95494.
- Adenylosuccinate <-> AMP + Fumarate in the cytosol. N6-(1,2-dicarboxyethyl)AMP AMP-lyase (fumarate-forming) (EC 4.3.2.2), no gene assigned. KEGG R01083; MetaNetX MNXR95493.
- Fumarate + 2-Demethylmenaquinol 8 -> Succinate + 2-Demethylmenaquinone 8 in the cytosol. fumarate reductase (EC 1.3.5.4), no gene assigned.
- 2 H+ [extracellular space] + Succinate [extracellular space] <-> 2 H+ [cytosol] + Succinate [cytosol]. Transport of succinate, extracellular (EC 2.A.56.-.-), no gene assigned.
- 3.8 H+ [cytosol] + NADH [cytosol] + 2-Demethylmenaquinone 8 [cytosol] -> NAD [cytosol] + 2.8 H+ [extracellular space] + 2-Demethylmenaquinol 8 [cytosol]. NADH dehydrogenase (demethylmenaquinone-8 & 2.8 protons) (EC 7.1.1.2, 1.6.5.3), no gene assigned.
- 3 Fumarate + ProtoporphyrinogenIX -> 3 Succinate + Protoporphyrin in the cytosol. protoporphyrinogen oxidase (anaerobic) (EC 1.3.3.4), no gene assigned.
- Fe2+ + Protoporphyrin <-> 2 H+ + Heme in the cytosol. protoheme ferro-lyase (protoporphyrin-forming) (EC 4.99.1.1), no gene assigned.
- H2O [cytosol] + ATP [cytosol] + Heme [cytosol] -> Phosphate [cytosol] + H+ [cytosol] + ADP [cytosol] + Heme [extracellular space]. heme-transporting ATPase (EC 3.6.3.41), no gene assigned.
- dUMP + 5-10-Methylenetetrahydrofolate + FADH2 -> H+ + Tetrahydrofolate + FAD + dTMP in the cytosol. 5,10-methylenetetrahydrofolate,NADPH:dUMP C-methyltransferase (EC 2.1.1.148), no gene assigned.
- H+ + ATP + dTMP <-> ADP + dTDP in the cytosol. ATP:dTMP phosphotransferase (EC 2.7.4.12, 2.7.4.13, 2.7.4.9), no gene assigned. KEGG R02094; MetaNetX MNXR97804.
- ATP + dTDP <-> ADP + TTP in the cytosol. ATP:dTDP phosphotransferase (EC 2.7.4.6), no gene assigned. KEGG R02093; MetaNetX MNXR101937.
- Glucose-1-phosphate + TTP <-> PPi + dTDPglucose in the cytosol. dTTP:alpha-D-glucose-1-phosphate thymidylyltransferase (EC 2.7.7.24), no gene assigned. KEGG R02328; MetaNetX MNXR99846.
- dTDPglucose -> H2O + dTDP-4-oxo-6-deoxy-D-glucose in the cytosol. dTDPglucose 4,6-hydro-lyase (EC 4.2.1.46), no gene assigned. KEGG R06513; MetaNetX MNXR104761.
- NADP + dTDP-rhamnose <-> H+ + NADPH + dTDP-4-oxo-6-deoxy-D-glucose in the cytosol. dTDP-6-deoxy-L-mannose:NADP+ 4-oxidoreductase (3,5-epimerizing) (EC 1.1.1.-), no gene assigned.
- H2 [cytosol] <-> H2 [extracellular space]. hydrogen transport via diffusion (extracellular to periplasm), no gene assigned.
- D-Arabinose <-> D-Ribulose in the cytosol. D-arabinose aldose-ketose-isomerase (EC 5.3.1.3), no gene assigned. KEGG R01577; MetaNetX MNXR95909.
- NAD + D-Lyxitol <-> H+ + NADH + D-Ribulose in the cytosol. D-arabinitol:NAD+ 2-oxidoreductase (D-ribulose-forming) (EC 1.1.1.250), no gene assigned. KEGG R07134; MetaNetX MNXR110836.
- H2O [cytosol] + ATP [cytosol] + L-Lysine [extracellular space] -> Phosphate [cytosol] + H+ [cytosol] + ADP [cytosol] + L-Lysine [cytosol]. ATP phosphohydrolase (polar-amino-acid-importing) (EC 3.6.3.21), encoded by k141_985_7259_8020. MetaNetX MNXR101265.
- H2O [cytosol] + ATP [cytosol] + L-Aspartate [extracellular space] -> Phosphate [cytosol] + H+ [cytosol] + ADP [cytosol] + L-Aspartate [cytosol]. ATP phosphohydrolase (polar-amino-acid-importing) (EC 3.6.3.21), encoded by k141_985_7259_8020. MetaNetX MNXR96103.
- L-Aspartate + Glycerone-phosphate + FAD -> 2 H2O + Phosphate + FADH2 + Quinolinate in the cytosol. L-aspartate oxidase, no gene assigned.
- H+ + Quinolinate -> CO2 + Niacin in the cytosol. rxn01267, no gene assigned.
- H2O [cytosol] + ATP [cytosol] + L-Arginine [extracellular space] -> Phosphate [cytosol] + H+ [cytosol] + ADP [cytosol] + L-Arginine [cytosol]. ATP phosphohydrolase (polar-amino-acid-importing) (EC 3.6.3.21, 3.A.1.3.-), encoded by k141_985_7259_8020. MetaNetX MNXR95952.
- H+ + L-Arginine -> CO2 + Agmatine in the cytosol. L-arginine carboxy-lyase (agmatine-forming) (EC 4.1.1.19), no gene assigned. KEGG R00566; MetaNetX MNXR95940.
- H2O + Agmatine -> NH3 + N-Carbamoylputrescine in the cytosol. Agmatine iminohydrolase (EC 3.5.3.12), no gene assigned. KEGG R01416; MetaNetX MNXR95529.
- Carbamoylphosphate + Putrescine <-> Phosphate + H+ + N-Carbamoylputrescine in the cytosol. Carbamoyl-phosphate:putrescine carbamoyltransferase (EC 2.1.3.6), no gene assigned. KEGG R01399; MetaNetX MNXR106968.
- H2O [cytosol] + ATP [cytosol] + L-Glutamine [extracellular space] -> Phosphate [cytosol] + H+ [cytosol] + ADP [cytosol] + L-Glutamine [cytosol]. ATP phosphohydrolase (polar-amino-acid-importing) (EC 3.6.3.21, 7.4.2.1), encoded by k141_985_7259_8020. MetaNetX MNXR100258.
- L-Glutamine + Chorismate -> H+ + Pyruvate + L-Glutamate + ABEE in the cytosol. para-aminobenzoate synthetase component II, no gene assigned.
- ABEE + 2-amino-6-(hydroxymethyl)-7,8-dihydropteridin-4-ol <-> H2O + Dihydropteroate in the cytosol. Dihydropteroate synthase, no gene assigned.
- H2O [cytosol] + ATP [cytosol] + Ornithine [extracellular space] -> Phosphate [cytosol] + H+ [cytosol] + ADP [cytosol] + Ornithine [cytosol]. ornithine transport via ABC system (EC 3.6.3.21), encoded by k141_985_7259_8020. MetaNetX MNXR102222.
- H2O [cytosol] + ATP [cytosol] + L-Histidine [extracellular space] -> Phosphate [cytosol] + H+ [cytosol] + ADP [cytosol] + L-Histidine [cytosol]. ATP phosphohydrolase (polar-amino-acid-importing) (EC 3.6.3.21), encoded by k141_985_7256_8014. MetaNetX MNXR100644.
- H2O [cytosol] + ATP [cytosol] + L-Proline [extracellular space] -> Phosphate [cytosol] + H+ [cytosol] + ADP [cytosol] + L-Proline [cytosol]. nonpolar-amino-acid-transporting ATPase (EC 3.6.3.22), encoded by k141_985_7256_8014. MetaNetX MNXR103210.
- H2O [cytosol] + ATP [cytosol] + L-Valine [extracellular space] -> Phosphate [cytosol] + H+ [cytosol] + ADP [cytosol] + L-Valine [cytosol]. nonpolar-amino-acid-transporting ATPase (EC 3.6.3.22), encoded by k141_985_7256_8014. MetaNetX MNXR105187.
- H2O [cytosol] + ATP [cytosol] + L-Threonine [extracellular space] -> Phosphate [cytosol] + H+ [cytosol] + ADP [cytosol] + L-Threonine [cytosol]. ATP phosphohydrolase (polar-amino-acid-importing) (EC 3.6.3.21), encoded by k141_985_7256_8014.
- H+ [extracellular space] + Uracil [extracellular space] <-> H+ [cytosol] + Uracil [cytosol]. Uracil permease (EC 2.A.40.-.-), encoded by k141_562_8052_6754. MetaNetX MNXR105148.
- H+ [extracellular space] + Uracil [periplasm] <-> H+ [cytosol] + Uracil [cytosol]. transport of uracil [extraorganism-cytosol](secondary symport), encoded by k141_562_8052_6754.
- H+ [extracellular space] + Inosine [extracellular space] <-> H+ [cytosol] + Inosine [cytosol]. INSt2r, encoded by k141_968_1859_285. MetaNetX MNXR100850.
- H+ [extracellular space] + Inosine [periplasm] <-> H+ [cytosol] + Inosine [cytosol]. transport of inosine [extraorganism-cytosol](secondary symport), encoded by k141_968_1859_285.
- Phosphate + Inosine <-> Ribose 1-phosphate + HYXN in the cytosol. inosine:phosphate alpha-D-ribosyltransferase (EC 2.4.2.1), no gene assigned. KEGG R01863; MetaNetX MNXR103347.
- H+ [extracellular space] + Adenosine [extracellular space] <-> H+ [cytosol] + Adenosine [cytosol]. ADNt2r, encoded by k141_968_1859_285. MetaNetX MNXR95461.
- H+ [extracellular space] + Adenosine [periplasm] <-> H+ [cytosol] + Adenosine [cytosol]. transport of adenosine [extraorganism-cytosol](secondary symport), encoded by k141_968_1859_285.
- H2O [cytosol] + ATP [cytosol] + Fe2+ [extracellular space] -> Phosphate [cytosol] + H+ [cytosol] + ADP [cytosol] + Fe2+ [cytosol]. iron (II) transport via ABC system, encoded by k141_171_3384_1183 or k141_248_5784_3940 or k141_622_4013_2394.
- Fe2+ + Sirohydrochlorin <-> 2 H+ + Siroheme in the cytosol. sirohydrochlorin ferrochelatase, no gene assigned.
- H2O [cytosol] + ATP [cytosol] + Na+ [cytosol] -> Phosphate [cytosol] + H+ [cytosol] + ADP [cytosol] + Na+ [extracellular space]. Na(+)-transporting ATPase (EC 3.6.3.7, 7.2.2.1, 7.2.2.3), encoded by k141_483_2764_53. MetaNetX MNXR101802.
- H+ [extracellular space] + Xanthosine [extracellular space] <-> H+ [cytosol] + Xanthosine [cytosol]. Xanthosine transport via proton symport, encoded by k141_968_1859_285. MetaNetX MNXR105246.
- H2O [cytosol] + ATP [cytosol] + L-Alanine [extracellular space] -> Phosphate [cytosol] + H+ [cytosol] + ADP [cytosol] + L-Alanine [cytosol]. L-alanine transport via ABC system (periplasm) (EC 3.6.3.22), encoded by k141_985_7256_8014.
- H+ [extracellular space] + L-Alanine [extracellular space] <-> H+ [cytosol] + L-Alanine [cytosol]. L-alanine transport in via proton symport, no gene assigned. MetaNetX MNXR95704.
- H2O [cytosol] + ATP [cytosol] + L-Asparagine [extracellular space] -> Phosphate [cytosol] + H+ [cytosol] + ADP [cytosol] + L-Asparagine [cytosol]. L-asparagine transport via ABC system (periplasm) (EC 3.6.3.21), encoded by k141_985_7259_8020.
- H2O + L-Asparagine -> NH3 + L-Aspartate in the cytosol. L-Asparagine amidohydrolase (EC 3.5.1.1, 3.5.1.38), no gene assigned. KEGG R00485; MetaNetX MNXR96056.
- H+ [extracellular space] + L-Asparagine [extracellular space] <-> H+ [cytosol] + L-Asparagine [cytosol]. L-asparagine transport in via proton symport, no gene assigned. MetaNetX MNXR96066.
- H+ [extracellular space] + Deoxyguanosine [extracellular space] <-> H+ [cytosol] + Deoxyguanosine [cytosol]. deoxyguanosine transport in via proton symport (periplasm), encoded by k141_968_1859_285.
- H2O [cytosol] + ATP [cytosol] + Hg2+ [cytosol] -> Phosphate [cytosol] + H+ [cytosol] + ADP [cytosol] + Hg2+ [extracellular space]. Mercury (Hg+2) ABC transporter (periplasm), encoded by k141_654_3573_1474.
- H2O [cytosol] + ATP [cytosol] + K+ [extracellular space] -> Phosphate [cytosol] + H+ [cytosol] + ADP [cytosol] + K+ [cytosol]. K(+)-importing ATPase (EC 3.6.3.10, 3.6.3.12, 7.2.2.d), encoded by k141_483_2728_20. MetaNetX MNXR100657.
- H2O [cytosol] + ATP [cytosol] + Mg [extracellular space] -> Phosphate [cytosol] + H+ [cytosol] + ADP [cytosol] + Mg [cytosol]. Mg2+-importing ATPase (EC 3.6.3.2, 7.2.2.m), encoded by k141_483_2764_53. MetaNetX MNXR101505.
- H2O [cytosol] + ATP [cytosol] + Pb [cytosol] -> Phosphate [cytosol] + H+ [cytosol] + ADP [cytosol] + Pb [extracellular space]. Lead (Pb+2) ABC transporter, encoded by k141_171_3384_1183 or k141_654_3573_1474.
- H2O [cytosol] + ATP [cytosol] + K+ [extracellular space] -> Phosphate [cytosol] + ADP [cytosol] + H+ [extracellular space] + K+ [cytosol]. H+/K+ gastric/non-gastric P-ATPase and ABC ATPase, encoded by k141_483_2728_20. MetaNetX MNXR100657.
- H2O [cytosol] + ATP [cytosol] + Na+ [cytosol] + K+ [extracellular space] -> Phosphate [cytosol] + H+ [cytosol] + ADP [cytosol] + Na+ [extracellular space] + K+ [cytosol]. Na+/K+-exchanging ATPase, encoded by k141_483_2728_20.
- H2O [cytosol] + ATP [cytosol] + L-Serine [extracellular space] -> Phosphate [cytosol] + H+ [cytosol] + ADP [cytosol] + L-Serine [cytosol]. ATP phosphohydrolase (polar-amino-acid-importing) (EC 3.6.3.21), encoded by k141_985_7256_8014.
- H2O [extracellular space] <-> H2O [cytosol]. H2Ot5, no gene assigned. MetaNetX MNXR98641.
- NH3 [extracellular space] <-> NH3 [cytosol]. Ammonia transport via diffusion, no gene assigned. MetaNetX MNXR101950.
- CO2 [extracellular space] <-> CO2 [cytosol]. CO2 transporter via diffusion, no gene assigned. MetaNetX MNXR96810.
- O2 [extracellular space] <-> O2 [cytosol]. O2 transport via diffusion, no gene assigned. MetaNetX MNXR102090.
- H+ [extracellular space] + 5-Methylthio-D-ribose [extracellular space] <-> H+ [cytosol] + 5-Methylthio-D-ribose [cytosol]. 5-Methylthio-D-ribose transport in/out via proton symport, no gene assigned.
- H+ [extracellular space] + Acetate [extracellular space] <-> H+ [cytosol] + Acetate [cytosol]. acetate reversible transport via proton symport (EC 2.A.1.13.-), no gene assigned. MetaNetX MNXR95429.
- H2O + UDP-3-O-(beta-hydroxymyristoyl)-N-acetylglucosamine <-> Acetate + UDP-3-O-(beta-hydroxymyristoyl)-D-glucosamine in the cytosol. UDP-3-O-[(3R)-3-hydroxymyristoyl]-N-acetylglucosamine amidohydrolase (EC 3.5.1.108), no gene assigned. KEGG R04587; MetaNetX MNXR105110.
- HMA + UDP-3-O-(beta-hydroxymyristoyl)-D-glucosamine -> H+ + ACP + UDP-2,3-bis(3-hydroxytetradecanoyl)glucosamine in the cytosol. (3R)-3-hydroxymyristoyl-[acyl-carrier protein]:UDP-3-O-[(3R)-3-hydroxymyristoyl]-alpha-D-glucosamine N-acetyltransferase (EC 2.3.1.191), no gene assigned. KEGG R04550; MetaNetX MNXR105007.
- H2O + UDP-2,3-bis(3-hydroxytetradecanoyl)glucosamine -> 2 H+ + UMP + Lipid X in the cytosol. UDP-2,3-bis[(3R)-3-hydroxymyristoyl]-alpha-D-glucosamine 2,3-bis[(3R)-3-hydroxymyristoyl]-beta-D-glucosaminyl 1-phosphate phosphohydrolase (EC 3.6.1.54), no gene assigned. KEGG R04549; MetaNetX MNXR105170.
- H2O + UMP -> Phosphate + Uridine in the cytosol. Uridine 5'-monophosphate phosphohydrolase (EC 3.1.3.5), no gene assigned. KEGG R00963; MetaNetX MNXR102032.
- UDP-2,3-bis(3-hydroxytetradecanoyl)glucosamine + Lipid X <-> UDP + Lipid A disaccharide in the cytosol. UDP-2,3-bis(3-hydroxytetradecanoyl)glucosamine:2,3-bis-(3-hydroxytetradecanoyl)-alpha-D-glucosaminyl-1-phosphate 2,3-bis(3-hydroxytetradecanoyl)-glucosaminyltransferase (EC 2.4.1.182), no gene assigned. KEGG R04606; MetaNetX MNXR101119.
- ATP + Lipid A disaccharide -> H+ + ADP + Lipid IV(A) in the cytosol. ATP:2,3,2',3'-tetrakis(3-hydroxytetradecanoyl)-D-glucosaminyl-beta-D-1,6-glucosaminyl-alpha-phosphate 4-O'-phosphotransferase (EC 2.7.1.130), no gene assigned. KEGG R04657; MetaNetX MNXR104762.
- CMP-KDO + Lipid IV(A) -> H+ + CMP + KDO-lipid IV(A) in the cytosol. CMP-3-deoxy-D-manno-oct-2-ulosonate:lipid IVA 3-deoxy-D-manno-oct-2-ulosonate transferase (EC 2.4.99.12), no gene assigned. KEGG R04658; MetaNetX MNXR101683.
- CMP-KDO + KDO-lipid IV(A) -> H+ + CMP + kdo2-lipid iva in the cytosol. CMP-3-deoxy-D-manno-oct-2-ulosonate:(KDO)-lipid IVA 3-deoxy-D-manno-oct-2-ulosonate transferase (EC 2.4.99.13), no gene assigned. KEGG R05074, R06285; MetaNetX MNXR101684.
- Dodecanoyl-ACP + kdo2-lipid iva -> ACP + Lauroyl-KDO2-lipid IV(A) in the cytosol. Endotoxin Synthesis (lauroyl transferase) (EC 2.3.1.-, 2.3.1.241), no gene assigned. KEGG R05146; MetaNetX MNXR109353.
- Myristoyl-ACP + Lauroyl-KDO2-lipid IV(A) -> ACP + kdo2-lipid a in the cytosol. Endotoxin Synthesis (myristoyl transferase) (EC 2.3.1.-), no gene assigned. KEGG R05075; MetaNetX MNXR109301.
- kdo2-lipid a + ADP-L-glycero-D-manno-heptose -> ADP + heptosyl-kdo2-lipidA in the cytosol. heptosyltransferase I (LPS core synthesis) (EC 2.4.-.-), no gene assigned.
- ADP-L-glycero-D-manno-heptose + heptosyl-kdo2-lipidA <-> ADP + heptosyl-heptosyl-kdo2-lipidA in the cytosol. heptosyltransferase II (LPS core synthesis) (EC 2.-.-.-), no gene assigned. MetaNetX MNXR100604.
- ATP + heptosyl-heptosyl-kdo2-lipidA -> H+ + ADP + phospho-heptosyl-heptosyl-kdo2-lipidA in the cytosol. LPS heptose kinase I (LPS core synthesis), no gene assigned.
- ADP-L-glycero-D-manno-heptose + phospho-heptosyl-heptosyl-kdo2-lipidA <-> ADP + heptosyl-phospho-heptosyl-heptosyl-kdo2-lipidA in the cytosol. heptosyltransferase III (LPS core synthesis), no gene assigned.
- ATP + heptosyl-phospho-heptosyl-heptosyl-kdo2-lipidA -> H+ + ADP + phospho-heptosyl-phospho-heptosyl-heptosyl-kdo2-lipidA in the cytosol. LPS heptose kinase II (LPS core synthesis), no gene assigned.
- CMP-KDO + phospho-heptosyl-phospho-heptosyl-heptosyl-kdo2-lipidA -> H+ + CMP + kdo-phospho-heptosyl-phospho-heptosyl-heptosyl-kdo2-lipidA in the cytosol. 3-deoxy-D-manno-octulosonic acid transferase III (LPS core biosynthesis), no gene assigned.
- 4 H+ + kdo-phospho-heptosyl-phospho-heptosyl-heptosyl-kdo2-lipidA + dTDP-rhamnose -> dTDP + inner core oligosaccharide lipid A in the cytosol. rhamnosyltransferase I (LPS core biosynthesis), no gene assigned.
- UDP-glucose + inner core oligosaccharide lipid A -> 4 H+ + UDP + glucosyl-inner core oligosaccharide lipid A in the cytosol. glucosyltransferase I (LPS core synthesis), no gene assigned.
- UDP-glucose + glucosyl-inner core oligosaccharide lipid A <-> UDP + galactosyl-glucosyl-inner core oligosaccharide lipid A in the cytosol. galactosyltransferase I (LPS core synthesis), no gene assigned.
- UDP-glucose + galactosyl-glucosyl-inner core oligosaccharide lipid A <-> UDP + glucosyl-galactosyl-glucosyl-inner core oligosaccharide lipid A in the cytosol. glucosyltransferase II (LPS core synthesis), no gene assigned.
- UDP-glucose + glucosyl-galactosyl-glucosyl-inner core oligosaccharide lipid A <-> UDP + glucosyl-glucosyl-galactosyl-glucosyl-inner core oligosaccharide lipid A in the cytosol. glucosyltransferase III (LPS core synthesis), no gene assigned.
- ADP-L-glycero-D-manno-heptose + glucosyl-glucosyl-galactosyl-glucosyl-inner core oligosaccharide lipid A <-> ADP + core oligosaccharide lipid A in the cytosol. heptosyltransferase IV (LPS core synthesis), no gene assigned.
- H+ [extracellular space] + Propionate [extracellular space] <-> H+ [cytosol] + Propionate [cytosol]. propionate transp or t in via proton symp or t (EC 2.A.20.-.-), no gene assigned.
- Urea [extracellular space] <-> Urea [cytosol]. Urea transport via facilitate diffusion, no gene assigned. MetaNetX MNXR105156.
- (R)-1,2-Propanediol [cytosol] <-> (R)-1,2-Propanediol [extracellular space]. (R)-Propane-1,2-diol transport via diffusion (extracellular to periplasm), no gene assigned. MetaNetX MNXR94683.
- 1,2-Propanediol [cytosol] <-> 1,2-Propanediol [extracellular space]. (S)-Propane-1,2-diol transport via diffusion (extracellular to periplasm), no gene assigned.
- HCN [cytosol] <-> HCN [extracellular space]. Cyanide transport via diffusion (extracellular to periplasm), no gene assigned.
- DMSO [cytosol] <-> DMSO [extracellular space]. Dimethyl sulfoxide transport via diffusion (extracellular to periplasm), no gene assigned. MetaNetX MNXR97533.
- Methyl sulfide [cytosol] <-> Methyl sulfide [extracellular space]. Dimethyl sulfide transport via diffusion (extracellular to periplasm), no gene assigned.
- Ethanol [cytosol] <-> Ethanol [extracellular space]. ethanol transport via diffusion (extracellular to periplasm), no gene assigned. MetaNetX MNXR97980.
- D-Glyceraldehyde [cytosol] <-> D-Glyceraldehyde [extracellular space]. Glyceraldehyde transport via diffusion (extracellular to periplasm), no gene assigned.
- H2O2 [cytosol] <-> H2O2 [extracellular space]. hydrogen peroxide transport via diffusion (external), no gene assigned. MetaNetX MNXR98640.
- H+ [cytosol] + H2S [cytosol] <-> H+ [extracellular space] + H2S [extracellular space]. h2s transport (periplasm), no gene assigned. MetaNetX MNXR100494.
- indol [cytosol] <-> indol [extracellular space]. Indole transport via diffusion (extracellular to periplasm), no gene assigned. MetaNetX MNXR100836.
- Molybdate [cytosol] <-> Molybdate [extracellular space]. molybdate transport via diffusion (extracellular to periplasm), no gene assigned.
- Nitrous oxide [cytosol] <-> Nitrous oxide [extracellular space]. nitrious oxide transport via diffusion (extracellular to periplasm), no gene assigned.
- NO [cytosol] <-> NO [extracellular space]. nitric oxide transport via diffusion (extracellular to periplasm), no gene assigned.
- (CH3)3NO [cytosol] <-> (CH3)3NO [extracellular space]. Trimethylamine N-oxide transport via diffusion (extracellular to periplasm), no gene assigned.
- MTTL [extracellular space] <-> MTTL [cytosol]. Methanethiol Transport, no gene assigned.
- Methane [extracellular space] <-> Methane [cytosol]. Methane Transport, no gene assigned. MetaNetX MNXR96664.
- H+ [extracellular space] + CO [cytosol] <-> H+ [cytosol] + CO [extracellular space]. CO transporter via diffusion, no gene assigned. MetaNetX MNXR96863.
- Methanol [extracellular space] <-> Methanol [cytosol]. Methanol diffusion, no gene assigned. MetaNetX MNXR101464.